One subsystem of Model Exported from COBRA Toolbox (emilpaulitz/PCM), a genome-scale metabolic model of an organism or community that the file does not name: 3 reactions and 3 genes.

1. sulfoquinovosyl transferase, EC 2.4.1.-
   UDP-6-sulfoquinovose [chloroplast] + [GL0201] DG(16:0/18:2(9Z,12Z)), eukaryotic [chloroplastMembrane] + 10.8421 prot_G01491 [chloroplast] -> Uridine diphosphate [chloroplast] + H+, proton [chloroplast] + [GL0501] SQDG(16:0/18:2(9Z,12Z)), eukaryotic [chloroplastMembrane]
   Genes: ATZin9_5G10220

2. sn-2 acyl-lipid omega-3 desaturase, chloroplastic, EC 1.14.19.35
   O2, oxygen [chloroplast] + 2 H+, proton [chloroplast] + 2 Reduced ferredoxin [chloroplast] + [GL0501] SQDG(16:0/18:2(9Z,12Z)), eukaryotic [chloroplastMembrane] + 70.4592 prot_G00810 [chloroplast] -> 2 H2O, water [chloroplast] + 2 Oxidized ferredoxin [chloroplast] + [GL0501] SQDG(16:0/18:3(9Z,12Z,15Z)), eukaryotic [chloroplastMembrane]
   Genes: ATZin9_3G20040

3. sn-2 acyl-lipid omega-3 desaturase, chloroplastic, EC 1.14.19.35
   O2, oxygen [chloroplast] + 2 H+, proton [chloroplast] + 2 Reduced ferredoxin [chloroplast] + [GL0501] SQDG(16:0/18:2(9Z,12Z)), eukaryotic [chloroplastMembrane] + 69.0637 prot_G01387 [chloroplast] -> 2 H2O, water [chloroplast] + 2 Oxidized ferredoxin [chloroplast] + [GL0501] SQDG(16:0/18:3(9Z,12Z,15Z)), eukaryotic [chloroplastMembrane]
   Genes: ATZin9_5G14350

Genes: ATZin9_3G20040, ATZin9_5G14350, ATZin9_5G10220

Subsystem: sulfolipid synthesis, eukaryotic pathway